AGORA2 Staphylococcus aureus subsp aureus VC40: Transport, extracellular (part 1 of 2)
Organism: Staphylococcus aureus subsp aureus VC40
199 reactions and 147 genes.

- 2-Oxobutanoate [extracellular space] + H+ [extracellular space] <=> 2-Oxobutanoate [cytosol] + H+ [cytosol]. 2-Oxobutanoate transport via proton symport, reversible, no gene assigned.
- 5-Aminosalicylic Acid (Mesalamine) [extracellular space] + H+ [extracellular space] <=> 5-Aminosalicylic Acid (Mesalamine) [cytosol] + H+ [cytosol]. 5-Aminosalicylic Acid (Mesalamine) transport via proton symport, no gene assigned.
- 4-Aminobenzoyl-Beta-Alanine [extracellular space] + H+ [extracellular space] <=> 4-Aminobenzoyl-Beta-Alanine [cytosol] + H+ [cytosol]. 4-Aminobenzoyl-Beta-Alanine transport via proton symport, no gene assigned.
- Acetaldehyde [extracellular space] <=> Acetaldehyde [cytosol]. Acetaldehyde Reversible Transport, no gene assigned. MetaNetX MNXR95212.
- N-acetyl-D-glucosamine [extracellular space] + Phosphoenolpyruvate [cytosol] => N-acetyl-D-glucosamine 6-phosphate(2-) [cytosol] + Pyruvate [cytosol]. N-Acetyl-D-glucosamine transport via PEP:Pyr PTS (EC 2.7.1.69), encoded by unknown gene and SAVC_RS04910 and (SAVC_RS01115 or SAVC_RS08370) and (SAVC_RS08370 or SAVC_RS01115). MetaNetX MNXR81468.
- N-acetylneuraminate [extracellular space] + ATP [cytosol] + H2O [cytosol] => N-acetylneuraminate [cytosol] + ADP [cytosol] + H+ [cytosol] + phosphate [cytosol]. N-acetylneuraminic acid uptake via ABC transporter, no gene assigned.
- (R)-Acetoin [extracellular space] <=> (R)-Acetoin [cytosol]. R acetoin diffusion, no gene assigned.
- Acetate [extracellular space] <=> Acetate [cytosol]. acetate transporter, no gene assigned.
- Adenosine [extracellular space] + H+ [extracellular space] <=> Adenosine [cytosol] + H+ [cytosol]. Adenosine Transport Cnt3, encoded by SAVC_RS02415. MetaNetX MNXR491.
- 2-Oxoglutarate [extracellular space] + H+ [extracellular space] <=> 2-Oxoglutarate [cytosol] + H+ [cytosol]. 2-oxoglutarate reversible transport via symport, encoded by SAVC_RS13515. MetaNetX MNXR599.
- L-alanyl-L-aspartate [extracellular space] + ATP [cytosol] + H2O [cytosol] => ADP [cytosol] + L-alanyl-L-aspartate [cytosol] + H+ [cytosol] + phosphate [cytosol]. L-alanyl-L-aspartate transport via ABC system, encoded by (SAVC_RS04415 or SAVC_RS04435) or (SAVC_RS04445 or SAVC_RS04405) or (SAVC_RS04410 or SAVC_RS04430) or SAVC_RS12270 or (SAVC_RS04425 or SAVC_RS04420 or SAVC_RS00960). MetaNetX MNXR66728.
- L-alanyl-L-glutamine [extracellular space] + ATP [cytosol] + H2O [cytosol] => ADP [cytosol] + L-alanyl-L-glutamine [cytosol] + H+ [cytosol] + phosphate [cytosol]. L-alanyl-L-glutamine transport via ABC system, encoded by (SAVC_RS04435 or SAVC_RS04415) or (SAVC_RS04405 or SAVC_RS04445) or (SAVC_RS04410 or SAVC_RS04430) or SAVC_RS12270 or (SAVC_RS04420 or SAVC_RS00960 or SAVC_RS04425). MetaNetX MNXR66733.
- L-alanyl-L-glutamate [extracellular space] + ATP [cytosol] + H2O [cytosol] => ADP [cytosol] + L-alanyl-L-glutamate [cytosol] + H+ [cytosol] + phosphate [cytosol]. L-alanyl-L-glutamate transport via ABC system, encoded by (SAVC_RS04415 or SAVC_RS04435) or (SAVC_RS04405 or SAVC_RS04445) or (SAVC_RS04410 or SAVC_RS04430) or SAVC_RS12270 or (SAVC_RS00960 or SAVC_RS04420 or SAVC_RS04425). MetaNetX MNXR27782.
- L-alanylglycine [extracellular space] + ATP [cytosol] + H2O [cytosol] => ADP [cytosol] + L-alanylglycine [cytosol] + H+ [cytosol] + phosphate [cytosol]. L-alanylglycine transport via ABC system, encoded by (SAVC_RS04435 or SAVC_RS04415) or (SAVC_RS04445 or SAVC_RS04405) or (SAVC_RS04430 or SAVC_RS04410) or SAVC_RS12270 or (SAVC_RS04425 or SAVC_RS04420 or SAVC_RS00960). MetaNetX MNXR66734.
- L-alanyl-L-histidine [extracellular space] + ATP [cytosol] + H2O [cytosol] => ADP [cytosol] + L-alanyl-L-histidine [cytosol] + H+ [cytosol] + phosphate [cytosol]. L-alanyl-L-histidine transport via ABC system, encoded by (SAVC_RS04415 or SAVC_RS04435) or (SAVC_RS04445 or SAVC_RS04405) or (SAVC_RS04430 or SAVC_RS04410) or SAVC_RS12270 or (SAVC_RS04425 or SAVC_RS04420 or SAVC_RS00960). MetaNetX MNXR66735.
- L-alanyl-L-leucine [extracellular space] + ATP [cytosol] + H2O [cytosol] => ADP [cytosol] + L-alanyl-L-leucine [cytosol] + H+ [cytosol] + phosphate [cytosol]. L-alanyl-L-leucine transport via ABC system, encoded by (SAVC_RS04415 or SAVC_RS04435) or (SAVC_RS04445 or SAVC_RS04405) or (SAVC_RS04410 or SAVC_RS04430) or SAVC_RS12270 or (SAVC_RS00960 or SAVC_RS04420 or SAVC_RS04425). MetaNetX MNXR66736.
- L-alanine [extracellular space] <=> L-alanine [cytosol]. Transport of Alanine via Pat4, encoded by 1028799.3.1531.peg.
- L-alanyl-L-threonine [extracellular space] + ATP [cytosol] + H2O [cytosol] => ADP [cytosol] + L-alanyl-L-threonine [cytosol] + H+ [cytosol] + phosphate [cytosol]. L-alanyl-L-threonine transport via ABC system, encoded by (SAVC_RS04435 or SAVC_RS04415) or (SAVC_RS04445 or SAVC_RS04405) or (SAVC_RS04430 or SAVC_RS04410) or SAVC_RS12270 or (SAVC_RS04425 or SAVC_RS00960 or SAVC_RS04420). MetaNetX MNXR79909.
- L-alanine [extracellular space] + H+ [extracellular space] => L-alanine [cytosol] + H+ [cytosol]. L-alanine transport in via proton symport, encoded by SAVC_RS06450.
- L-alanine [extracellular space] + Sodium [extracellular space] => L-alanine [cytosol] + Sodium [cytosol]. Alanine-Sodium Symporter, encoded by SAVC_RS04530. MetaNetX MNXR95692.
- Arbutin [extracellular space] + Phosphoenolpyruvate [cytosol] => Arbutin 6-phosphate [cytosol] + Pyruvate [cytosol]. arbutin transport via PEP:Pyr PTS, encoded by SAVC_RS04910 and unknown genes. MetaNetX MNXR27756.
- L-arabinose [extracellular space] + ATP [cytosol] + H2O [cytosol] => ADP [cytosol] + L-arabinose [cytosol] + H+ [cytosol] + phosphate [cytosol]. L-arabinose transport via ABC system (EC 3.6.3.17), encoded by SAVC_RS00830. MetaNetX MNXR774.
- L-arginine [extracellular space] + ATP [cytosol] + H2O [cytosol] => ADP [cytosol] + L-arginine [cytosol] + H+ [cytosol] + phosphate [cytosol]. L-arginine transport via ABC system (EC 3.6.3.21), encoded by 1028799.3.1697_30.peg. MetaNetX MNXR785.
- L-arginine [extracellular space] + Ornithine [cytosol] <=> L-arginine [cytosol] + Ornithine [extracellular space]. Y+Lat2 Utilized Transport, encoded by 1028799.3.2396.peg or 1028799.3.997.peg. MetaNetX MNXR30738.
- Arsenobetaine [extracellular space] + ATP [cytosol] + H2O [cytosol] => ADP [cytosol] + Arsenobetaine [cytosol] + H+ [cytosol] + phosphate [cytosol]. arsenobetaine transport in via ABC system, encoded by SAVC_RS03490 and unknown genes. MetaNetX MNXR79898.
- Arsenobetaine [extracellular space] + H+ [extracellular space] <=> Arsenobetaine [cytosol] + H+ [cytosol]. arsenobetaine transport in via proton symport, encoded by SAVC_RS10740 or SAVC_RS06410. MetaNetX MNXR79899.
- arsenite [extracellular space] <=> arsenite [cytosol]. arsenite transport via diffusion, encoded by SAVC_RS08630. MetaNetX MNXR854.
- arsenate [extracellular space] <=> arsenate [cytosol]. Arsenate transport via permease, encoded by SAVC_RS08630. MetaNetX MNXR66725.
- L-aspartate [extracellular space] + H+ [extracellular space] <=> L-aspartate [cytosol] + H+ [cytosol]. L-aspartate reversible transport via proton symport, encoded by SAVC_RS11790. MetaNetX MNXR873.
- ATP [cytosol] + Biotin [extracellular space] + H2O [cytosol] => ADP [cytosol] + Biotin [cytosol] + H+ [cytosol] + phosphate [cytosol]. Biotin transport via ABC system, encoded by 1028799.3.2041_16.peg. MetaNetX MNXR27598.
- Benzamide [extracellular space] + H+ [extracellular space] <=> Benzamide [cytosol] + H+ [cytosol]. Benzamide transport via proton symport, no gene assigned.
- Balsalazide [extracellular space] + H+ [extracellular space] <=> Balsalazide [cytosol] + H+ [cytosol]. Balsalazide transport via proton symport, no gene assigned.
- benzoate [cytosol] => benzoate [extracellular space]. beta-glucuronidase reaction product export Benzoate, no gene assigned.
- calcium(2+) [extracellular space] + H+ [cytosol] => calcium(2+) [cytosol] + H+ [extracellular space]. Calcium transport via proton antiport, irreversible, no gene assigned. MetaNetX MNXR1036.
- ATP [cytosol] + Cadmium [cytosol] + H2O [cytosol] => ADP [cytosol] + Cadmium [extracellular space] + H+ [cytosol] + phosphate [cytosol]. cadmium transport out via ABC system (EC 3.6.3.3, 3.6.3.46), encoded by SAVC_RS12770. MetaNetX MNXR19981.
- ATP [cytosol] + L-cysteinylglycine [extracellular space] + H2O [cytosol] => ADP [cytosol] + L-cysteinylglycine [cytosol] + H+ [cytosol] + phosphate [cytosol]. L-cysteinylglycine transport via ABC system, encoded by (SAVC_RS04415 or SAVC_RS04435) or (SAVC_RS04445 or SAVC_RS04405) or (SAVC_RS04410 or SAVC_RS04430) or SAVC_RS12270 or (SAVC_RS04420 or SAVC_RS00960 or SAVC_RS04425). MetaNetX MNXR1130.
- ATP [cytosol] + Choline [extracellular space] + H2O [cytosol] => ADP [cytosol] + Choline [cytosol] + H+ [cytosol] + phosphate [cytosol]. choline transport via ABC system, encoded by (SAVC_RS12165 and SAVC_RS12160 and SAVC_RS12150 and SAVC_RS12155) or SAVC_RS03495. MetaNetX MNXR1145.
- Choline [extracellular space] + H+ [extracellular space] <=> Choline [cytosol] + H+ [cytosol]. choline transport via proton symport, reversible, encoded by SAVC_RS13075. MetaNetX MNXR1146.
- ATP [cytosol] + Choline sulfate [extracellular space] + H2O [cytosol] => ADP [cytosol] + Choline sulfate [cytosol] + H+ [cytosol] + phosphate [cytosol]. Choline ABC transport, encoded by SAVC_RS12150 and SAVC_RS12155 and SAVC_RS12160 and SAVC_RS12165. MetaNetX MNXR1157.
- CO2 [extracellular space] <=> CO2 [cytosol]. CO2 Transporter via Diffusion, no gene assigned. MetaNetX MNXR96810.
- Co2+ [cytosol] <=> Co2+ [extracellular space]. cobalt transport in/out via permease (no H+), encoded by SAVC_RS11590 or SAVC_RS11760. MetaNetX MNXR82021.
- ATP [cytosol] + L-Carnitine [extracellular space] + H2O [cytosol] => ADP [cytosol] + L-Carnitine [cytosol] + H+ [cytosol] + phosphate [cytosol]. L-carnitine transport via ABC system, encoded by SAVC_RS12160 and SAVC_RS12155 and SAVC_RS12150 and SAVC_RS12165. MetaNetX MNXR93923.
- ATP [cytosol] + crotonobetaine [extracellular space] + H2O [cytosol] => ADP [cytosol] + crotonobetaine [cytosol] + H+ [cytosol] + phosphate [cytosol]. Crotono-betaine ABC transport, encoded by unknown gene and SAVC_RS03490 and unknown gene. MetaNetX MNXR1315.
- ATP [cytosol] + L-cysteine [extracellular space] + H2O [cytosol] => ADP [cytosol] + L-cysteine [cytosol] + H+ [cytosol] + phosphate [cytosol]. L-cysteine transport via ABC system (EC 3.6.3.21), encoded by SAVC_RS11945. MetaNetX MNXR1366.
- Cytidine [extracellular space] + H+ [extracellular space] => Cytidine [cytosol] + H+ [cytosol]. cytidine transport in via proton symport, encoded by SAVC_RS02415. MetaNetX MNXR97044.
- Cytidine [extracellular space] + Sodium [extracellular space] => Cytidine [cytosol] + Sodium [cytosol]. Cytidine Transport in via Sodium Symport, encoded by SAVC_RS01380. MetaNetX MNXR97045.
- Diacetyl [cytosol] + H+ [extracellular space] => Diacetyl [extracellular space] + H+ [cytosol]. diacetyl transport out via proton antiport, no gene assigned.
- 2-deoxyadenosine [extracellular space] + H+ [extracellular space] <=> 2-deoxyadenosine [cytosol] + H+ [cytosol]. deoxyadenosine transport in via proton symport reversible, encoded by unknown gene and SAVC_RS02415. MetaNetX MNXR1406.
- D-alanine [extracellular space] + H+ [extracellular space] <=> D-alanine [cytosol] + H+ [cytosol]. D-Alanine Transport via Proton Symport, encoded by (SAVC_RS08200 or SAVC_RS12100) or SAVC_RS06450 or ((SAVC_RS08200 or SAVC_RS12100) and unknown gene). MetaNetX MNXR97135.
- Deoxycytidine [extracellular space] + H+ [extracellular space] <=> Deoxycytidine [cytosol] + H+ [cytosol]. deoxycytidine transport in via proton symport reversible, encoded by SAVC_RS02415. MetaNetX MNXR1480.
- ATP [cytosol] + Gemcitabine [extracellular space] + H2O [cytosol] => ADP [cytosol] + Gemcitabine [cytosol] + H+ [cytosol] + phosphate [cytosol]. Gemcitabine (2,2-difluorodeoxycytidine) Purine nucleoside ABC transporter, no gene assigned.
- 2,2-Difluorodeoxyuridine [cytosol] => 2,2-Difluorodeoxyuridine [extracellular space]. 2,2-Difluorodeoxyuridine export, no gene assigned.
- Deoxyguanosine [extracellular space] + H+ [extracellular space] => Deoxyguanosine [cytosol] + H+ [cytosol]. deoxyguanosine transport in via proton symport, encoded by SAVC_RS02415. MetaNetX MNXR1529.
- Deoxyinosine [extracellular space] + H+ [extracellular space] => Deoxyinosine [cytosol] + H+ [cytosol]. deoxyinosine transport in via proton symport, encoded by SAVC_RS02415. MetaNetX MNXR1603.
- ATP [cytosol] + 2-deoxy-D-ribose [extracellular space] + H2O [cytosol] => ADP [cytosol] + 2-deoxy-D-ribose [cytosol] + H+ [cytosol] + phosphate [cytosol]. Deoxyribose transport via ABC system, encoded by unknown gene and SAVC_RS01145 and unknown genes. MetaNetX MNXR53371.
- H+ [extracellular space] + D-serine [extracellular space] <=> H+ [cytosol] + D-serine [cytosol]. d_Serine transport via proton symport, encoded by SAVC_RS08200 or SAVC_RS12100. MetaNetX MNXR1803.
- Deoxyuridine [extracellular space] + H+ [extracellular space] => Deoxyuridine [cytosol] + H+ [cytosol]. deoxyuridine transport in via proton symport, encoded by SAVC_RS02415. MetaNetX MNXR1815.
- H+ [extracellular space] + D-lactate [extracellular space] <=> H+ [cytosol] + D-lactate [cytosol]. D-Lactate Transport via Proton Symport, no gene assigned. MetaNetX MNXR97838.
- Ethanol [extracellular space] + H+ [extracellular space] <=> Ethanol [cytosol] + H+ [cytosol]. ethanol reversible transport via proton symport, no gene assigned.
- L-Fucose 1-phosphate [extracellular space] + 2 phosphate [cytosol] <=> L-Fucose 1-phosphate [cytosol] + 2 phosphate [extracellular space]. Fucose 1-phosphate transport via phosphate antiport, encoded by SAVC_RS00870. MetaNetX MNXR2335.
- ATP [cytosol] + Fe2+ [extracellular space] + H2O [cytosol] => ADP [cytosol] + Fe2+ [cytosol] + H+ [cytosol] + phosphate [cytosol]. iron (II) transport via ABC system, encoded by SAVC_RS12730. MetaNetX MNXR2211.
- ATP [cytosol] + Fe3+ [extracellular space] + H2O [cytosol] => ADP [cytosol] + Fe3+ [cytosol] + H+ [cytosol] + phosphate [cytosol]. iron (III) transport via ABC system (EC 3.6.3.30), no gene assigned. MetaNetX MNXR2227.
- Fe3+ [extracellular space] => Fe3+ [cytosol]. iron III transport, encoded by SAVC_RS01535 and SAVC_RS01540. MetaNetX MNXR2228.
- ATP [cytosol] + Ferrichrome [extracellular space] + H2O [cytosol] => ADP [cytosol] + Ferrichrome [cytosol] + H+ [cytosol] + phosphate [cytosol]. Ferrichrome transport via ABC module, encoded by ((SAVC_RS03570 or SAVC_RS03565) and SAVC_RS03580 and SAVC_RS03575) or (unknown gene and SAVC_RS03100 and unknown genes or (SAVC_RS10670 and SAVC_RS10675) or (SAVC_RS04670 or SAVC_RS10680 or SAVC_RS00340). MetaNetX MNXR2233.
- ATP [cytosol] + 2 Citrate [extracellular space] + Fe3+ [extracellular space] + H2O [cytosol] => ADP [cytosol] + 2 Citrate [cytosol] + Fe3+ [cytosol] + H+ [cytosol] + phosphate [cytosol]. iron (III) dicitrate transport via ABC system, encoded by SAVC_RS02915. MetaNetX MNXR2236.
- ATP [cytosol] + Folate [cytosol] + H2O [cytosol] => ADP [cytosol] + Folate [extracellular space] + H+ [cytosol] + phosphate [cytosol]. Folate Transport by ABCa11, encoded by 1028799.3.1979_27.peg.
- Formate [extracellular space] + H+ [extracellular space] <=> Formate [cytosol] + H+ [cytosol]. formate transport in via proton symport, encoded by SAVC_RS01335 or SAVC_RS11885. MetaNetX MNXR2278.
- D-Fructose [extracellular space] + Phosphoenolpyruvate [cytosol] => D-Fructose 1-phosphate [cytosol] + Pyruvate [cytosol]. D-fructose transport via PEP:Pyr PTS, encoded by SAVC_RS03370 and SAVC_RS03370 and SAVC_RS03370 and unknown gene and SAVC_RS04910. MetaNetX MNXR82881.
- D-Glucose 6-phosphate [extracellular space] + 2 phosphate [cytosol] => D-Glucose 6-phosphate [cytosol] + 2 phosphate [extracellular space]. Glucose-6-phosphate transport via phosphate antiport, encoded by SAVC_RS00870. MetaNetX MNXR69086.
- galactitol [extracellular space] + Phosphoenolpyruvate [cytosol] => Galactitol 1-phosphate [cytosol] + Pyruvate [cytosol]. Galactitol transport via PEP:Pyr PTS, encoded by SAVC_RS01015 and SAVC_RS04910 and unknown gene and SAVC_RS01025 and SAVC_RS01020. MetaNetX MNXR2532.
- ATP [cytosol] + D-Galactose [extracellular space] + H2O [cytosol] => ADP [cytosol] + D-Galactose [cytosol] + H+ [cytosol] + phosphate [cytosol]. D-galactose transport via ABC system (EC 3.6.3.17), no gene assigned. MetaNetX MNXR50923.
- D-Glucosamine [extracellular space] + Phosphoenolpyruvate [cytosol] => D-Glucosamine 6-phosphate [cytosol] + Pyruvate [cytosol]. D-glucosamine transport via PEP:Pyr PTS, encoded by unknown gene and SAVC_RS04910. MetaNetX MNXR2545.
- ATP [cytosol] + gamma-butyrobetaine [extracellular space] + H2O [cytosol] => ADP [cytosol] + gamma-butyrobetaine [cytosol] + H+ [cytosol] + phosphate [cytosol]. gbbtn[c] ABC transport, encoded by unknown gene and SAVC_RS03490 and unknown gene. MetaNetX MNXR93926.
- D-gluconate [extracellular space] + H+ [extracellular space] <=> D-gluconate [cytosol] + H+ [cytosol]. D-gluconate transport via proton symport, reversible, encoded by SAVC_RS12460. MetaNetX MNXR2667.
- ATP [cytosol] + D-glucose [extracellular space] + H2O [cytosol] => ADP [cytosol] + D-glucose [cytosol] + H+ [cytosol] + phosphate [cytosol]. D-glucose transport via ABC system (EC 3.6.3.17), encoded by SAVC_RS00830. MetaNetX MNXR93922.
- D-glucose [extracellular space] + Phosphoenolpyruvate [cytosol] => D-Glucose 6-phosphate [cytosol] + Pyruvate [cytosol]. D-glucose transport via PEP:Pyr PTS, encoded by ((SAVC_RS12655 or SAVC_RS00740) and (SAVC_RS00740 or SAVC_RS12655 or SAVC_RS06805) and (SAVC_RS00740 or SAVC_RS12655)) or ((SAVC_RS00740 or SAVC_RS12655 or SAVC_RS06805) and (SAVC_RS00740 or SAVC_RS12655) and unknown gene and SAVC_RS04910 and (SAVC_RS12655 or SAVC_RS00740)) or (SAVC_RS00995 and SAVC_RS00995). MetaNetX MNXR93928.
- ATP [cytosol] + L-glutamine [extracellular space] + H2O [cytosol] => ADP [cytosol] + L-glutamine [cytosol] + H+ [cytosol] + phosphate [cytosol]. L-glutamine transport via ABC system (EC 3.6.3.21), encoded by 1028799.3.1696_24.peg. MetaNetX MNXR2704.
- ATP [cytosol] + L-glutamate [extracellular space] + H2O [cytosol] => ADP [cytosol] + L-glutamate [cytosol] + H+ [cytosol] + phosphate [cytosol]. L-glutamate transport via ABC system (EC 3.6.3.21), encoded by SAVC_RS09140. MetaNetX MNXR39726.
- L-glutamate [extracellular space] + H+ [extracellular space] <=> L-glutamate [cytosol] + H+ [cytosol]. L-glutamate transport via proton symport, reversible, encoded by SAVC_RS11790. MetaNetX MNXR31615.
- ATP [cytosol] + Glycyl-L-asparagine [extracellular space] + H2O [cytosol] => ADP [cytosol] + Glycyl-L-asparagine [cytosol] + H+ [cytosol] + phosphate [cytosol]. Glycyl-L-asparagine transport via ABC system, encoded by (SAVC_RS04415 or SAVC_RS04435) or (SAVC_RS04405 or SAVC_RS04445) or (SAVC_RS04430 or SAVC_RS04410) or SAVC_RS12270 or (SAVC_RS04425 or SAVC_RS04420 or SAVC_RS00960). MetaNetX MNXR66738.
- ATP [cytosol] + Glycyl-L-aspartate [extracellular space] + H2O [cytosol] => ADP [cytosol] + Glycyl-L-aspartate [cytosol] + H+ [cytosol] + phosphate [cytosol]. Glycyl-L-aspartate transport via ABC system, encoded by (SAVC_RS04415 or SAVC_RS04435) or (SAVC_RS04405 or SAVC_RS04445) or (SAVC_RS04430 or SAVC_RS04410) or SAVC_RS12270 or (SAVC_RS04420 or SAVC_RS00960 or SAVC_RS04425). MetaNetX MNXR66732.
- ATP [cytosol] + glycine betaine [extracellular space] + H2O [cytosol] => ADP [cytosol] + glycine betaine [cytosol] + H+ [cytosol] + phosphate [cytosol]. Glycine betaine transport via ABC system, encoded by (unknown gene and SAVC_RS03490 and unknown gene) or SAVC_RS03490. MetaNetX MNXR2744.
- glycine betaine [extracellular space] + H+ [extracellular space] <=> glycine betaine [cytosol] + H+ [cytosol]. Glycine betaine transport via proton symport, reversible, encoded by SAVC_RS06410 or SAVC_RS10740. MetaNetX MNXR2745.
- Glycerol 3-phosphate [extracellular space] + H+ [extracellular space] => Glycerol 3-phosphate [cytosol] + H+ [cytosol]. glycerol-3-phosphate transport in via proton symport irreversible, encoded by SAVC_RS01500.
- ATP [cytosol] + Gly-Cys [extracellular space] + H2O [cytosol] => ADP [cytosol] + Gly-Cys [cytosol] + H+ [cytosol] + phosphate [cytosol]. Gly-Cys ABC transporter, encoded by (SAVC_RS04435 or SAVC_RS04415) or (SAVC_RS04405 or SAVC_RS04445) or (SAVC_RS04410 or SAVC_RS04430) or SAVC_RS12270 or (SAVC_RS04425 or SAVC_RS00960 or SAVC_RS04420). MetaNetX MNXR29608.
- Glycerol [cytosol] <=> Glycerol [extracellular space]. Glycerol Transport via Channel, encoded by SAVC_RS06085. MetaNetX MNXR100343.
- ATP [cytosol] + Glycyl-L-glutamine [extracellular space] + H2O [cytosol] => ADP [cytosol] + Glycyl-L-glutamine [cytosol] + H+ [cytosol] + phosphate [cytosol]. Glycyl-L-glutamine transport via ABC system, encoded by (SAVC_RS04435 or SAVC_RS04415) or (SAVC_RS04445 or SAVC_RS04405) or (SAVC_RS04430 or SAVC_RS04410) or SAVC_RS12270 or (SAVC_RS04425 or SAVC_RS00960 or SAVC_RS04420). MetaNetX MNXR66739.
- ATP [cytosol] + Glycyl-L-glutamate [extracellular space] + H2O [cytosol] => ADP [cytosol] + Glycyl-L-glutamate [cytosol] + H+ [cytosol] + phosphate [cytosol]. Glycyl-L-glutamate transport via ABC system, encoded by (SAVC_RS04415 or SAVC_RS04435) or (SAVC_RS04405 or SAVC_RS04445) or (SAVC_RS04410 or SAVC_RS04430) or SAVC_RS12270 or (SAVC_RS00960 or SAVC_RS04420 or SAVC_RS04425). MetaNetX MNXR66729.
- Glycylleucine [extracellular space] + H+ [extracellular space] => Glycylleucine [cytosol] + H+ [cytosol]. Transport of Glycylleucine by the Apical Pept1 Amino Acid Transporters, encoded by (SAVC_RS04435 or SAVC_RS04415) or (SAVC_RS04405 or SAVC_RS04445) or (SAVC_RS04430 or SAVC_RS04410) or SAVC_RS12270 or (SAVC_RS04420 or SAVC_RS00960 or SAVC_RS04425). MetaNetX MNXR100350.
- ATP [cytosol] + Glycyl-L-methionine [extracellular space] + H2O [cytosol] => ADP [cytosol] + Glycyl-L-methionine [cytosol] + H+ [cytosol] + phosphate [cytosol]. Glycyl-L-methionine transport via ABC system, encoded by (SAVC_RS04415 or SAVC_RS04435) or (SAVC_RS04405 or SAVC_RS04445) or (SAVC_RS04410 or SAVC_RS04430) or SAVC_RS12270 or (SAVC_RS00960 or SAVC_RS04420 or SAVC_RS04425). MetaNetX MNXR66730.
- ATP [cytosol] + Glycylphenylalanine [extracellular space] + H2O [cytosol] => ADP [cytosol] + Glycylphenylalanine [cytosol] + H+ [cytosol] + phosphate [cytosol]. Glycyl-L-phenylalanine transport via ABC system, encoded by (SAVC_RS04435 or SAVC_RS04415) or (SAVC_RS04445 or SAVC_RS04405) or (SAVC_RS04430 or SAVC_RS04410) or SAVC_RS12270 or (SAVC_RS04420 or SAVC_RS00960 or SAVC_RS04425). MetaNetX MNXR29610.
- ATP [cytosol] + Glycylproline [extracellular space] + H2O [cytosol] => ADP [cytosol] + Glycylproline [cytosol] + H+ [cytosol] + phosphate [cytosol]. Glycyl-L-proline transport via ABC system, encoded by (SAVC_RS04415 or SAVC_RS04435) or (SAVC_RS04405 or SAVC_RS04445) or (SAVC_RS04430 or SAVC_RS04410) or SAVC_RS12270 or (SAVC_RS00960 or SAVC_RS04420 or SAVC_RS04425). MetaNetX MNXR27780.